Ubiquinone and other terpenoid-quinone biosynthesis in Natronococcus occultus SP4
Subsystem of Path2Models BMID000000142326, a genome-scale metabolic model of Natronococcus occultus SP4. It holds 15 reactions and 13 genes.
The model assigns no subsystems; reactions are grouped by the KEGG pathway of their KEGG reaction, so a group may be only a fragment of its pathway. Arrows are two-way because the pipeline did not curate directions.

reaction | equation | compartment | EC | gene rule | PMID
MNXR32993_i: 4-(2-carboxyphenyl)-4-oxobutanoyl-CoA dehydratase (cyclizing) | H2O + 1,4-dihydroxy-2-naphthoyl-CoA(4-) <-> H(+) + 4-(2'-carboxyphenyl)-4-oxobutyryl-CoA | intracellular | 4.1.3.36 | NATOC_RS07990 [Natoc_1672] | -
MNXR33936_i: O-Succinylbenzoate:CoA ligase (AMP-forming) | diphosphate(3-) + AMP + 4-(2'-carboxyphenyl)-4-oxobutyryl-CoA <-> CoA + 2-succinatobenzoate + ATP | intracellular | 6.2.1.26 | NATOC_RS07960 [Natoc_1666] | -
MNXR59754_i: 4-hydroxy-3-polyprenylbenzoate carboxy-lyase | H(+) + 4-Hydroxy-3-polyprenylbenzoate <-> CO(2) + 2-Polyprenylphenol | intracellular | 4.1.1.- | NATOC_RS03510 [Natoc_0728] or NATOC_RS03515 [Natoc_0729] | -
MNXR57284_i: 2-succinyl-5-enolpyruvyl-6-hydroxy-3-cyclohexene-1-carboxylate synthase | H(+) + 2-oxoglutarate + isochorismate(2-) <-> CO(2) + 2-succinyl-5-enolpyruvyl-6-hydroxy-3-cyclohexene-1-carboxylate | intracellular | 2.2.1.9 | menD [Natoc_1678] | -
MNXR3978_i: 3-octaprenyl-4-hydroxybenzoate carboxy-lyase | H(+) + 4-hydroxy-3-octaprenylbenzoate <-> CO(2) + 2-octaprenylphenol | intracellular | 4.1.1.- | NATOC_RS03510 [Natoc_0728] or NATOC_RS03515 [Natoc_0729] | -
MNXR59899_i: all-trans-polyprenyl diphosphate:1,4-dihydroxy-2-naphthoate polyprenyltransferase | 1,4-dihydroxy-2-naphthoate + all-trans-Octaprenyl diphosphate <-> diphosphate(3-) + CO(2) + 2-Demethylmenaquinone | intracellular | 2.5.1.74 | NATOC_RS07970 [Natoc_1668] | -
MNXR59755_i: S-adenosyl-L-methione:demethylmenaquinone methyltransferase | H(+) + S-adenosyl-L-homocysteine + Menaquinone <-> S-adenosyl-L-methionine + 2-Demethylmenaquinone | intracellular | 2.1.1.163 | NATOC_RS11715 [Natoc_2445] | -
MNXR60302_i: R06859 | H(+) + Phylloquinone + S-adenosyl-L-homocysteine <-> S-adenosyl-L-methionine + demethylphylloquinone | intracellular | 2.1.1.163 | NATOC_RS11715 [Natoc_2445] | -
MNXR60301_i: R06858 | 1,4-dihydroxy-2-naphthoate + Phytyl diphosphate <-> diphosphate(3-) + CO(2) + demethylphylloquinone | intracellular | 2.5.1.- | NATOC_RS07970 [Natoc_1668] | -
MNXR59756_i: Polyisopentenylpyrolinate:4-hydroxybenzoate nonaprenyltransferase | H(+) + diphosphate(3-) + 4-Hydroxy-3-polyprenylbenzoate <-> 4-hydroxybenzoate + all-trans-Polyprenyl diphosphate | intracellular | 2.5.1.-, 2.5.1.39 | NATOC_RS05135 [Natoc_1065] | -
MNXR55621_i: all-trans-octaprenyl-diphosphate:4-hydroxybenzoate 3-octaprenyltransferase | 4-hydroxybenzoate + all-trans-Octaprenyl diphosphate <-> diphosphate(3-) + 4-hydroxy-3-octaprenylbenzoate | intracellular | 2.5.1.-, 2.5.1.39 | NATOC_RS05135 [Natoc_1065] | -
MNXR60917_i: R08774 | S-adenosyl-L-homocysteine + 2-Polyprenyl-3-methyl-6-methoxy-1,4-benzoquinone <-> S-adenosyl-L-methionine + 2-Polyprenyl-6-methoxy-1,4-benzoquinone | intracellular | 2.1.1.201 | NATOC_RS11715 [Natoc_2445] | -
MNXR56039_i: methyltransferase | H(+) + S-adenosyl-L-homocysteine + 2-Octaprenyl-3-methyl-6-methoxy-1,4-benzoquinone <-> S-adenosyl-L-methionine + 6-methoxy-2-octaprenyl-1,4-benzoquinone | intracellular | 2.1.1.163, 2.1.1.201 | NATOC_RS11715 [Natoc_2445] | -
MNXR3070_i: chorismate hydroxymutase | chorismate(2-) <-> isochorismate(2-) | intracellular | 5.4.4.2, 5.4.99.6 | NATOC_RS08020 [Natoc_1679] | -
MNXR32524_i: L-tyrosine:2-oxoglutarate aminotransferase | 2-oxoglutarate + L-tyrosine zwitterion <-> 3-(4-hydroxyphenyl)pyruvate + L-glutamate | intracellular | 2.6.1.1, 2.6.1.5, 2.6.1.57, 2.6.1.9 | NATOC_RS04790 [Natoc_0994] or NATOC_RS17485 [Natoc_3660] or NATOC_RS20165 [Natoc_4216] or hisC [Natoc_3603] | -